Path2Models BMID000000140730: One carbon pool by folate
Organism: Staphylococcus aureus (strain ED98)
21 reactions and 12 genes.
The model assigns no subsystems; reactions are grouped by the KEGG pathway of their KEGG reaction, so a group may be only a fragment of its pathway. Arrows are two-way because the pipeline did not curate directions.

- (6R)-5,10-methylenetetrahydrofolate + dUMP ⇌ dTMP + dihydrofolate(2-) in the intracellular. 5,10-Methylenetetrahydrofolate:dUMP C-methyltransferase (EC 2.1.1.45), encoded by SAAV_1410.
- H(+) + NADH(2-) + dihydrofolate(2-) ⇌ (6S)-5,6,7,8-tetrahydrofolate + NAD(+) in the intracellular. 5,6,7,8-tetrahydrofolate:NAD+ oxidoreductase (EC 1.5.1.3), encoded by SAAV_1409.
- H(+) + NADH(2-) + folate ⇌ dihydrofolate(2-) + NAD(+) in the intracellular. dihydrofolate:NAD+ oxidoreductase (EC 1.5.1.3), encoded by SAAV_1409.
- H(+) + dihydrofolate(2-) + NADPH ⇌ NADP(+) + (6S)-5,6,7,8-tetrahydrofolate in the intracellular. 5,6,7,8-tetrahydrofolate:NADP+ oxidoreductase (EC 1.5.1.3), encoded by SAAV_1409.
- H(+) + NADPH + folate ⇌ dihydrofolate(2-) + NADP(+) in the intracellular. dihydrofolate:NADP+ oxidoreductase (EC 1.5.1.3), encoded by SAAV_1409.
- (6R)-5,10-methylenetetrahydrofolate + NADP(+) ⇌ (6R)-5,10-methenyltetrahydrofolate + NADPH in the intracellular. 5,10-methylenetetrahydrofolate:NADP+ oxidoreductase (EC 1.5.1.5), encoded by SAAV_1028.
- H2O + N(1)-(5-phospho-D-ribosyl)glycinamide(1-) + (6R)-5,10-methenyltetrahydrofolate ⇌ 2 H(+) + N(2)-formyl-N(1)-(5-phospho-D-ribosyl)glycinamide(2-) + (6S)-5,6,7,8-tetrahydrofolate in the intracellular. R04326 (EC 2.1.2.2), encoded by SAAV_1037.
- H(+) + N(2)-formyl-N(1)-(5-phospho-D-ribosyl)glycinamide(2-) + (6S)-5,6,7,8-tetrahydrofolate ⇌ 10-formyltetrahydrofolate(2-) + N(1)-(5-phospho-D-ribosyl)glycinamide(1-) in the intracellular. 10-Formyltetrahydrofolate:5'-phosphoribosylglycinamide formyltransferase (EC 2.1.2.2), encoded by SAAV_1037 or SAAV_1038 or SAAV_1742.
- 10-formyltetrahydrofolate(2-) + 5-amino-1-(5-phospho-D-ribosyl)imidazole-4-carboxamide(2-) ⇌ 5-formamido-1-(5-phospho-D-ribosyl)imidazole-4-carboxamide(2-) + (6S)-5,6,7,8-tetrahydrofolate in the intracellular. 10-Formyltetrahydrofolate:5'-phosphoribosyl-5-amino-4-imidazolecarboxamide formyltransferase (EC 2.1.2.3), encoded by SAAV_1038 or SAAV_1037 or SAAV_1742.
- (6R)-5,10-methylenetetrahydrofolate + H2O + glycine ⇌ L-serine + (6S)-5,6,7,8-tetrahydrofolate in the intracellular. 5,10-Methylenetetrahydrofolate:glycine hydroxymethyltransferase (EC 2.1.2.1), encoded by SAAV_2168 or SAAV_1529.
- NH4(+) + dihydrolipoylprotein + (6R)-5,10-methylenetetrahydrofolate ⇌ (6S)-5,6,7,8-tetrahydrofolate + S(8)-aminomethyldihydrolipoylprotein in the intracellular. S-aminomethyldihydrolipoylprotein:(6S)-tetrahydrofolate aminomethyltransferase (ammonia-forming) (EC 2.1.2.10), encoded by SAAV_1529 or SAAV_2168.
- (6S)-5,6,7,8-tetrahydrofolate + N-formylmethionyl-tRNA(fMet) ⇌ 10-formyltetrahydrofolate(2-) + Met-tRNA(Met) in the intracellular. 10-Formyltetrahydrofolate:L-methionyl-tRNA N-formyltransferase (EC 2.1.2.9), encoded by SAAV_1188.
- H2O + (6R)-5,10-methenyltetrahydrofolate ⇌ H(+) + 10-formyltetrahydrofolate(2-) in the intracellular. 5,10-Methenyltetrahydrofolate 5-hydrolase (decyclizing) (EC 3.5.4.9, 6.3.4.3), encoded by SAAV_1028.
- ATP + formate + (6S)-5,6,7,8-tetrahydrofolate ⇌ 10-formyltetrahydrofolate(2-) + ADP + phosphate in the intracellular. Formate:tetrahydrofolate ligase (ADP-forming) (EC 3.5.4.9, 6.3.4.3), encoded by SAAV_1742 or SAAV_1037 or SAAV_1038.
- 2 H(+) + 2 NADH(2-) + folate ⇌ (6S)-5,6,7,8-tetrahydrofolate + 2 NAD(+) in the intracellular. 5,6,7,8-tetrahydrofolate:NAD+ oxidoreductase (EC 1.5.1.3), encoded by SAAV_1409.
- (6R)-5,10-methylenetetrahydrofolate + NAD(+) ⇌ NADH(2-) + (6R)-5,10-methenyltetrahydrofolate in the intracellular. 5,10-methylenetetrahydrofolate:NAD+ oxidoreductase (EC 1.5.1.15, 1.5.1.5), encoded by SAAV_1028.
- H2O + (6R)-5,10-methenyltetrahydrofolate ⇌ H(+) + 5-Formyltetrahydrofolate in the intracellular. S-Aminomethyldihydrolipoylprotein:(6S)-tetrahydrofolate aminomethyltransferase (ammonia-forming) (EC 2.1.2.10), encoded by SAAV_1529.
- 2 H(+) + 2 NADPH + folate ⇌ 2 NADP(+) + (6S)-5,6,7,8-tetrahydrofolate in the intracellular. 5,6,7,8-tetrahydrofolate:NADP+ oxidoreductase (EC 1.5.1.3), encoded by SAAV_1409.
- L-glutamate + 5-formimidoyltetrahydrofolate(2-) ⇌ N-formimidoyl-L-glutamate(1-) + (6S)-5,6,7,8-tetrahydrofolate in the intracellular. 5-Formiminotetrahydrofolate:L-glutamate N-formiminotransferase (EC 2.1.2.5, 4.3.1.4), encoded by SAAV_2398.
- L-methionine zwitterion + (6S)-5,6,7,8-tetrahydrofolate ⇌ homocysteine zwitterion + 5-methyltetrahydrofolate(2-) in the intracellular. 5-Methyltetrahydrofolate:L-homocysteine S-methyltransferase (EC 2.1.1.13, 2.1.1.14), encoded by SAAV_0324 or SAAV_0325.
- D-alanine zwitterion + (6R)-5,10-methylenetetrahydrofolate + H2O ⇌ 2-methylserine zwitterion + (6S)-5,6,7,8-tetrahydrofolate in the intracellular. 5,10-Methylenetetrahydrofolate:D-alanine 2-hydroxymethyltransferase (EC 2.1.2.7), encoded by SAAV_1529 or SAAV_2168.

Genes: SAAV_1037, SAAV_1038, SAAV_1742, SAAV_1410, SAAV_2168, SAAV_1529, SAAV_1409, SAAV_1028, SAAV_1188, SAAV_2398, SAAV_0324, SAAV_0325